# Base excision repair - Chlamydia trachomatis L2/434/Bu
KEGG pathway ctb03410
Organism: Chlamydia trachomatis L2/434/Bu (Prokaryotes > Bacteria > Chlamydiota > Chlamydia)
Projected from a reference pathway through KEGG orthologs, so not all of it need apply to this organism.
Class: Genetic Information Processing > Replication and repair

[Genes]
nth (CTL0066): endonuclease III [K10773; EC 3.2.2.-, 4.2.99.18]
ung (CTL0871): uracil-DNA glycosylase [K03648; EC 3.2.2.27]
CTL0362: putative DNA glycosylase [K03575; EC 3.2.2.31]
nfo (CTL0889): endonuclease IV [K01151; EC 3.1.21.2]
recJ (CTL0707): single-stranded-DNA-specific exonuclease [K07462; EC 3.1.-.-]
dnlJ (CTL0401): NAD-dependent DNA ligase [K01972; EC 6.5.1.2]
